Faecalibacterium_SEED_model (itsamit/Type-2-diabetes): Pentose and glucuronate interconversions
Organism: an organism or community that the file does not name
15 reactions and 17 genes.
The model file names no subsystems; reactions are grouped by the subsystem or pathway that their identifiers have in BiGG, VMH, KEGG or MetaCyc, so a group may be only a fragment of its pathway.

1. L-ribulose-5-phosphate 4-epimerase (rxn04082_c0), EC 5.1.3.4
   L-ribulose-5-phosphate <=> D-Xylulose5-phosphate  (cytosol_0)
   Genes: fig|6666666.1102738.peg.1907

2. ATP:D-ribulose 5-phosphotransferase (rxn01114_c0), EC 2.7.1.16, 2.7.1.47
   ATP + D-Ribulose <=> ADP + H+ + D-Ribulose5-phosphate  (cytosol_0)
   Genes: fig|6666666.1102738.peg.2794

3. D xylose aldose ketose isomerase (rxn01044_c0), EC 5.3.1.5
   Xylose <=> D-Lyxulose  (cytosol_0)
   Genes: fig|6666666.1102738.peg.2724

4. UTP:alpha-D-glucose-1-phosphate uridylyltransferase (rxn00213_c0), EC 2.7.7.9
   UTP + Glucose-1-phosphate <=> PPi + UDP-glucose  (cytosol_0)
   Genes: fig|6666666.1102738.peg.1630

5. UDP glucose NAD plus 6 oxidoreductase (rxn00211_c0), EC 1.1.1.22
   H2O + 2 NAD + UDP-glucose <=> 2 NADH + 3 H+ + UDPglucuronate  (cytosol_0)
   Genes: fig|6666666.1102738.peg.674

6. D Galacturonate aldose ketose isomerase (rxn01457_c0), EC 5.3.1.12
   D-Galacturonate <=> D-Tagaturonate  (cytosol_0)
   Genes: fig|6666666.1102738.peg.2979

7. D-Altronate:NAD+ 3-oxidoreductase (rxn01857_c0), EC 1.1.1.58
   NAD + D-Altronate <=> NADH + H+ + D-Tagaturonate  (cytosol_0)
   Genes: fig|6666666.1102738.peg.2977

8. ATP L xylulose 1 phosphotransferase (rxn01390_c0), EC 2.7.1.5
   ATP + L-Lyxulose <=> ADP + H+ + L-Xylulose 1-phosphate  (cytosol_0)
   Genes: fig|6666666.1102738.peg.3204

9. L-ribulose-5-phosphate 3-epimerase (rxn02321_c0), EC 5.-.-.-, 5.1.3.1, 5.1.3.22
   L-ribulose-5-phosphate <=> L-Xylulose 5-phosphate  (cytosol_0)
   Genes: fig|6666666.1102738.peg.1945 or fig|6666666.1102738.peg.2974

10. D-Mannonate:NAD+ 5-oxidoreductase (rxn01775_c0), EC 1.1.1.57
   NAD + D-Mannonate <=> NADH + H+ + D-Fructuronate  (cytosol_0)
   Genes: fig|6666666.1102738.peg.2864 or fig|6666666.1102738.peg.1465

11. D glucuronate aldose ketose isomerase (rxn01080_c0), EC 5.3.1.12
   Glucuronate <=> D-Fructuronate  (cytosol_0)
   Genes: fig|6666666.1102738.peg.2979

12. L-Arabitol:NADP+ 1-oxidoreductase (rxn01291_c0), EC 1.1.1.21
   NADP + L-Lyxitol <=> NADPH + H+ + L-Arabinose  (cytosol_0)
   Genes: fig|6666666.1102738.peg.558

13. L Arabinose aldose ketose isomerase (rxn01292_c0), EC 5.3.1.4
   L-Arabinose <=> L-Ribulose  (cytosol_0)
   Genes: fig|6666666.1102738.peg.1911

14. D-mannonate hydro-lyase (rxn03885_c0), EC 4.2.1.8
   D-Mannonate => H2O + 2-keto-3-deoxygluconate  (cytosol_0)
   Genes: fig|6666666.1102738.peg.1464

15. 2-Dehydro-3-deoxy-D-gluconate:NAD+ 5-oxidoreductase (rxn01124_c0), EC 1.1.1.125, 1.1.1.127
   NAD + 2-keto-3-deoxygluconate <=> NADH + H+ + 2,5-Diketo-3-deoxy-D-gluconate  (cytosol_0)
   Genes: fig|6666666.1102738.peg.1999 or fig|6666666.1102738.peg.3114 or fig|6666666.1102738.peg.1999 or fig|6666666.1102738.peg.3114